Model Exported from COBRA Toolbox (WalhoutLab/eFPA): Ascaroside biosynthesis
Organism: an organism or community that the file does not name
24 reactions and 13 genes.

1. RCC0200, EC 2.7.7.33, 4.2.1.45, 1.17.1.1, 5.1.3.-, 1.1.1.-
   2 H+ + NADH + NADPH + D-Glucose 1-phosphate + CTP -> NAD+ + H2O + 2 Phosphate + NADP+ + CDP-ascarylose  (cytoplasm)
   Genes: unknown gene

2. RCC0211
   2-Oxoglutarate + NAD+ + H2O + 2 O2 + ATP + NADPH + CDP-ascarylose + octacosanoyl-CoA -> 3 H+ + NADH + CO2 + AMP + Diphosphate + NADP+ + Succinate + 27-ascaryl-heptacosanoic acyl coa + CDP + Formate  (cytoplasm)
   Genes: unknown gene

3. RCC0213
   12 NAD+ + 12 H2O + 12 O2 + 12 CoA + 27-ascaryl-heptacosanoic acyl coa -> 12 H+ + 12 NADH + 12 Hydrogen peroxide + 12 Acetyl-CoA + ascaryl (ascr5) coa  (cytoplasm)
   Genes: (acox-1.1 or acox-1.2) and maoc-1 and dhs-28 and daf-22

4. RCC0228
   H2O + ascaryl (ascr5) coa -> H+ + CoA + Ascaroside 5  (cytoplasm)
   Genes: ND

5. TCE5115
   Ascaroside 5 [cytoplasm] -> Ascaroside 5 [extracellular]
   Genes: ND

6. RCC0227
   3 O2 + NADPH + CDP-ascarylose + octacosanoyl-CoA -> H2O + Hydrogen peroxide + CO2 + NADP+ + CDP + 26-ascaryl-heptacosanoic acyl coa  (cytoplasm)
   Genes: unknown gene

7. RCC0218
   8 NAD+ + 8 H2O + 8 O2 + 8 CoA + 26-ascaryl-heptacosanoic acyl coa -> 8 H+ + 8 NADH + 8 Hydrogen peroxide + 8 Acetyl-CoA + ascaryl (ascr18) coa  (cytoplasm)
   Genes: (acox-1.1 or acox-3) and maoc-1 and dhs-28 and daf-22

8. RCC0226
   NAD+ + H2O + O2 + CoA + ascaryl (ascr18) coa -> H+ + NADH + Hydrogen peroxide + Acetyl-CoA + ascaryl (ascr10) coa  (cytoplasm)
   Genes: (acox-1.1 or acox-3 or acox-1.4) and maoc-1 and dhs-28 and daf-22

9. RCC0207
   O2 + ascaryl (ascr10) coa -> Hydrogen peroxide + ascaryl (ascr3) coa  (cytoplasm)
   Genes: acox-1.1 or acox-1.4

10. RCC0206
   NAD+ + H2O + CoA + ascaryl (ascr3) coa -> H+ + NADH + Acetyl-CoA + ascaryl (ascr1) coa  (cytoplasm)
   Genes: maoc-1 and dhs-28 and daf-22

11. RCC0219
   O2 + ascaryl (ascr1) coa -> Hydrogen peroxide + ascaryl (ascr7) coa  (cytoplasm)
   Genes: acox-1.1 or acox-1.3

12. RCC0232
   H2O + ascaryl (ascr7) coa -> H+ + CoA + Ascaroside 7  (cytoplasm)
   Genes: ND

13. TCE5120
   Ascaroside 7 [cytoplasm] -> Ascaroside 7 [extracellular]
   Genes: ND

14. RCC0234
   NAD+ + 2 H2O + ascaryl (ascr7) coa -> H+ + NADH + CO2 + CoA + Ascaroside 2  (cytoplasm)
   Genes: maoc-1 and dhs-28

15. TCE5121
   Ascaroside 2 [cytoplasm] -> Ascaroside 2 [extracellular]
   Genes: ND

16. RCC0231
   H2O + ascaryl (ascr1) coa -> H+ + CoA + Ascaroside 1  (cytoplasm)
   Genes: ND

17. TCE5119
   Ascaroside 1 [cytoplasm] -> Ascaroside 1 [extracellular]
   Genes: ND

18. RCC0230
   H2O + ascaryl (ascr3) coa -> H+ + CoA + Ascaroside 3  (cytoplasm)
   Genes: ND

19. TCE5118
   Ascaroside 3 [cytoplasm] -> Ascaroside 3 [extracellular]
   Genes: ND

20. RCC0229
   H2O + ascaryl (ascr10) coa -> H+ + CoA + Ascaroside 10  (cytoplasm)
   Genes: ND

21. TCE5117
   Ascaroside 10 [cytoplasm] -> Ascaroside 10 [extracellular]
   Genes: ND

22. RCC0233
   H2O + ascaryl (ascr18) coa -> H+ + CoA + Ascaroside 18  (cytoplasm)
   Genes: ND

23. TCE5116
   Ascaroside 18 [cytoplasm] -> Ascaroside 18 [extracellular]
   Genes: ND

24. RCC0210, EC 2.3.1.199, 1.1.1.330, 4.2.1.134, 1.3.1.93
   6 H+ + 4 NADPH + lignocericyl coenzyme A + 2 Malonyl-CoA -> 2 H2O + 2 CO2 + 2 CoA + 4 NADP+ + octacosanoyl-CoA  (cytoplasm)
   Genes: elo-1 and let-767 and hpo-8 and art-1

Genes: maoc-1, dhs-28, daf-22, acox-1.1, acox-1.4, elo-1, let-767, hpo-8, art-1, acox-1.2, acox-3, acox-1.3, ND